Triacylglycerol Degradation TG(18:1(9Z)/18:3(9Z,12Z,15Z)/18:1(11Z)) (SMP0012831, PW013694)

Organism: Arabidopsis thaliana
Category: Metabolite Pathway / Metabolic

Summary:
In higher plants, the primary seed storage reserve is triacylglycerol rather than carbohydrates. Thus, triacylglycerol degradation is an important pathway from which plants obtain energy for growth. First, triacylglycerol lipase, an enzyme localized to the oil body (storage vacuole) membrane, catalyzes the conversion of a triglyceride into a 1,2-diglyceride. Second, the predicted enzyme diglyceride lipase (coloured orange in the image) is theorized to catalyze the conversion of a 1,2-diglyceride iinto a 2-acylglycerol. Third, a 2-acylglycerol is spontaneously converted into a 1-monoglyceride. Fourth, acylhydrolase catalyzes the conversion of a 1-monoglyceride into glycerol. Fifth, glycerol kinase catalyzes the conversion of glycerol into glycerol 3-phosphate. Sixth, glycerol-3-phosphate dehydrogenase (coloured dark green in the image), localized to the mitochondrial inner membrane, catalyzes the conversion of glycerol 3-phosphate into glycerone phosphate.

Reactions and transport:
1. Water + TG(18:1(9Z)/18:3(9Z,12Z,15Z)/18:1(11Z)) => Hydrogen Ion + cis-Vaccenic acid + DG(18:1(9Z)/18:3(9Z,12Z,15Z)/0:0); enzyme: triacylglycerol lipase (SDP1); EC 3.1.1.3
2. Water + DG(18:1(9Z)/18:3(9Z,12Z,15Z)/0:0) => MG(0:0/18:3(9Z,12Z,15Z)/0:0) + Oleic acid + Hydrogen Ion; enzyme: diglyceride lipase (?); EC 3.1.1.34/3.1.1.79
3. MG(0:0/18:3(9Z,12Z,15Z)/0:0) => MG(18:3(9Z,12Z,15Z)/0:0/0:0); spontaneous
4. Water + MG(18:3(9Z,12Z,15Z)/0:0/0:0) => Glycerol + Alpha-Linolenic acid + Hydrogen Ion; enzyme: acylhydrolase (DSEL); EC 3.1.1.23
5. Glycerol + Adenosine triphosphate <=> Adenosine diphosphate + Hydrogen Ion + Glycerol 3-phosphate; enzyme: glycerol kinase (NHO1); EC 2.7.1.30
6. Transport: Glycerol 3-phosphate [Cytosol] => Glycerol 3-phosphate [Mitochondrial Inner Membrane]; transporter: glycerol 3-phosphate transporter (?)
7. Glycerol 3-phosphate + an electron-transfer quinone => Glycerone phosphate + electron-transfer quinol; enzyme: glycerol-3-phosphate dehydrogenase (SDP6); EC 1.1.5.3

Linked pathways:
diacylglycerol and triacylglycerol biosynthesis via TG(18:1(9Z)/18:3(9Z,12Z,15Z)/18:1(11Z))

Proteins:
glycerol kinase (NHO1, Q9M8L4); acylhydrolase (DSEL, O49523); glycerol 3-phosphate transporter (?, Z0Z000); glycerol-3-phosphate dehydrogenase (SDP6, Q9SS48); diglyceride lipase (?, Z0Z000); triacylglycerol lipase (SDP1, Q9LZA6)

Metabolites:
Adenosine diphosphate; Adenosine triphosphate; Alpha-Linolenic acid; DG(18:1(9Z)/18:3(9Z,12Z,15Z)/0:0); Glycerol; Glycerol 3-phosphate; Glycerone phosphate; Hydrogen Ion; MG(0:0/18:3(9Z,12Z,15Z)/0:0); MG(18:3(9Z,12Z,15Z)/0:0/0:0); Oleic acid; TG(18:1(9Z)/18:3(9Z,12Z,15Z)/18:1(11Z)); Water; an electron-transfer quinone; cis-Vaccenic acid; electron-transfer quinol

References:
PMID 22303259, PMID 21477884, PMID 14756771, PMID 12586344, PMID 11130712, PMID 27862469, PMID 11130713